filtered-Reactions.tbl (DriesClose/Validation-PaRMMoSaHN): L-leucine degradation I
Organism: an organism or community that the file does not name
7 reactions and 5 genes.

1. L-Leucine:2-oxoglutarate aminotransferase (rxn00806_c0), EC 2.6.1.42
   2-Oxoglutarate + L-Leucine ⇌ L-Glutamate + 4MOP  (cytosol)
   Genes: MAHDIM_07335

2. L-Valine:2-oxoglutarate aminotransferase (rxn00903_c0), EC 2.6.1.42
   2-Oxoglutarate + L-Valine ⇌ L-Glutamate + 3-Methyl-2-oxobutanoate  (cytosol)
   Genes: MAHDIM_07335

3. L-Isoleucine:2-oxoglutarate aminotransferase (rxn01575_c0), EC 2.6.1.42
   2-Oxoglutarate + L-Isoleucine ⇌ L-Glutamate + 3MOP  (cytosol)
   Genes: MAHDIM_07335

4. (S)-3-methyl-2-oxopentanoate:NAD+ 2-oxidoreductase (CoA-methylbutanoylating) (rxn02269_c0), EC 1.2.1.25
   NAD + CoA + 3MOP → CO2 + NADH + 2-Methylbutyryl-CoA  (cytosol)
   Genes: MAHDIM_00660 and MAHDIM_00665

5. 3-methyl-2-oxobutanoate:NAD+ oxidoreductase (CoA-mehtylpropanoylating) (rxn00899_c0), EC 1.2.1.25
   NAD + CoA + 3-Methyl-2-oxobutanoate → CO2 + NADH + Isobutyryl-CoA  (cytosol)
   Genes: MAHDIM_00660 and MAHDIM_00665

6. 4-methyl-2-oxopentanoate:NAD+ oxidoreductase (CoA-mehtylpropanoylating) (rxn01207_c0), EC 1.2.1.25
   NAD + CoA + 4MOP → CO2 + NADH + Isovaleryl-CoA  (cytosol)
   Genes: MAHDIM_00660 and MAHDIM_00665

7. 3-Methylcrotonoyl-CoA:carbon-dioxide ligase (ADP-forming) (rxn02889_c0), EC 6.4.1.4
   ATP + H2CO3 + Dimethylacryloyl-CoA → Phosphate + H+ + ADP + 3-Methylglutaconyl-CoA  (cytosol)
   Genes: MAHDIM_03765 or MAHDIM_04640